Serotonin and melatonin biosynthesis in Homo sapiens
Subsystem of Generic genome-scale metabolic model of Homo sapiens (QuantitativeBiology/ai-hackathon-humangem), a genome-scale metabolic model of Homo sapiens. It holds 20 reactions and 41 genes.

1. L-tryptophan,tetrahydrobiopterin:oxygen oxidoreductase(5-hydroxylating), EC 1.14.16.4
   O2 + tetrahydrobiopterin + tryptophan → 4alpha-hydroxytetrahydrobiopterin + 5-hydroxy-L-tryptophan  (cytosol)
   Genes: TPH1 or TPH2

2. 5-Hydroxy-L-tryptophan decarboxy-lyase, EC 4.1.1.28
   5-hydroxy-L-tryptophan + H+ → CO2 + serotonin  (cytosol)
   Genes: DDC
   Evidence: PMID 11513473

3. acetyl-CoA:aralkylamine N-acetyltransferase, EC 2.3.1.87
   acetyl-CoA + serotonin → CoA + H+ + N-acetyl-serotonin  (cytosol)
   Genes: AANAT

4. S-adenosyl-L-homocysteine:N-acetylserotonin O-methyltransferase, EC 2.1.1.4
   N-acetyl-serotonin + SAM → H+ + melatonin + SAH  (cytosol)
   Genes: ASMT

5. melatonin,NADPH-hemoprotein reductase:oxygen oxidoreductase, EC 1.14.14.1
   6-hydroxymelatonin + H+ ⇌ hydroxide + melatonin  (cytosol)
   Genes: CYP1B1 or CYP1A1 or CYP1A2
   Evidence: PMID 12044950

6. hydroxide to melatonin radical conversion
   hydroxide + melatonin ⇌ melatonin radical  (cytosol)
   Evidence: PMID 12044950

7. cyclic-3-hydroxymelatonin hydrolysis
   cyclic-3-hydroxymelatonin + H2O ⇌ hydroxide + melatonin radical  (cytosol)
   Evidence: PMID 12044950

8. melatonin:oxygen 2,3-dioxygenase (indole-decyclizing), EC 1.13.11.52
   melatonin + O2 → formyl-N-acetyl-5-methoxykynurenamine  (cytosol)
   Genes: IDO1 or IDO2
   Evidence: PMID 12044950, 12044950

9. formyl-N-acetyl-5-methoxykynurenamine decarboxylation
   2 formyl-N-acetyl-5-methoxykynurenamine + H2O2 → CO2 + formate + H+ + 2 N-acetyl-5-methoxykynuramine  (cytosol)
   Evidence: PMID 12044950

10. Pictet-Spengler condensation of serotonin with formaldehyde
   formaldehyde + serotonin → 6-hydroxy-1,2,3,4-tetrahydro-beta-carboline + H2O  (cytosol)
   Evidence: PMID 8891913

11. S-Adenosyl-L-methionine:amine N-methyltransferase, EC 2.1.1.49
   SAM + serotonin → H+ + N-methylserotonin + SAH  (cytosol)
   Genes: INMT

12. S-Adenosyl-L-methionine:amine N-methyltransferase, EC 2.1.1.49
   N-methylserotonin + SAM ⇌ bufotenine + 2 H+ + SAH  (cytosol)
   Genes: INMT

13. 5-hydroxytryptamine:oxygen 2,3-dioxygenase (indole-decyclizing), EC 1.13.11.52
   O2 + serotonin → formyl-5-hydroxykynurenamine  (cytosol)
   Genes: IDO1 or IDO2

14. 5-Hydroxytryptamine:oxygen oxidoreductase(deaminating)(flavin-containing), EC 1.4.3.4
   H2O + O2 + serotonin → 5-hydroxyindoleacetaldehyde + H+ + H2O2 + NH3  (cytosol)
   Genes: MAOB or MAOA

15. 5-Hydroxyindoleacetaldehyde:NAD+ oxidoreductase, EC 1.2.1.3
   5-hydroxyindoleacetaldehyde + H2O + NAD+ → 5-hydroxyindoleacetate + 2 H+ + NADH  (cytosol)
   Genes: ALDH3A2 or ALDH2 or ALDH1B1 or ALDH9A1 or ALDH7A1
   Evidence: PMID 8155713, 8605195

16. S-Adenosyl-L-methionine:N-acetylserotonin O-methyltransferase, EC 2.1.1.4
   5-hydroxyindoleacetate + SAM → 5-methoxyindoleacetate + H+ + SAH  (cytosol)
   Genes: ASMT

17. 5-hydroxyindoleacetaldehyde:oxygen oxidoreductase, EC 1.2.3.1
   5-hydroxyindoleacetaldehyde + H2O + O2 → 5-hydroxyindoleacetate + H+ + H2O2  (cytosol)
   Genes: AOX1
   Evidence: PMID 11569919, 16143537

18. alcohol dehydrogenase (5-hydroxyindoleacetaldehyde), EC 1.1.1.1
   5-hydroxyindoleacetaldehyde + H+ + NADPH ⇌ 5-hydroxytryptophol + NADP+  (cytosol)
   Genes: ADHFE1 or ADH6 or ADH1A or ADH7 or ADH1B or ADH5 or ADH4 or ADH1C
   Evidence: PMID 10336614, 10336614, 10336614

19. catechol O-methyltransferase (5-hydroxytryptophol), EC 2.1.1.6
   5-hydroxytryptophol + SAM → 5-methoxytryptophol + H+ + SAH  (cytosol)
   Genes: COMT or LRRC51
   Evidence: PMID 7743212, 11821057

20. 6-hydroxymelatonin-sulfate to 6-hydroxymelatonin conversion, EC 2.8.2.-
   6-hydroxymelatonin-sulfate + H+ ⇌ 6-hydroxymelatonin + sulfite  (cytosol)
   Genes: NDST1 or CHST10 or SULT4A1 or CHST5 or NDST4 or CHST7 or HS2ST1 or CHST9 or SULT1B1 or GAL3ST4 or SULT1C2 or SULT1A3